Cardiolipin Biosynthesis CL(18:1(9Z)/16:0/16:1(9Z)/18:2(9Z,11Z)) (SMP0291515)

Organism: Mus musculus
Category: Metabolite Pathway / Metabolic

Summary:
Cardiolipin (CL) is an important component of the inner mitochondrial membrane where it constitutes about 20% of the total lipid composition. It is essential for the optimal function of numerous enzymes that are involved in mitochondrial energy metabolism (Wikipedia). Cardiolipin biosynthesis occurs mainly in the mitochondria, but there also exists an alternative synthesis route for CDP-diacylglycerol that takes place in the endoplasmic reticulum. This second route may supplement this pathway. All membrane-localized enzymes are coloured dark green in the image. First, dihydroxyacetone phosphate (or glycerone phosphate) from glycolysis is used by the cytosolic enzyme glycerol-3-phosphate dehydrogenase [NAD(+)] to synthesize sn-glycerol 3-phosphate. Second, the mitochondrial outer membrane enzyme glycerol-3-phosphate acyltransferase esterifies an acyl-group to the sn-1 position of sn-glycerol 3-phosphate to form 1-acyl-sn-glycerol 3-phosphate (lysophosphatidic acid or LPA). Third, the enzyme 1-acyl-sn-glycerol-3-phosphate acyltransferase converts LPA into phosphatidic acid (PA or 1,2-diacyl-sn-glycerol 3-phosphate) by esterifying an acyl-group to the sn-2 position of the glycerol backbone. PA is then transferred to the inner mitochondrial membrane to continue cardiolipin synthesis. Fourth, magnesium-dependent phosphatidate cytidylyltransferase catalyzes the conversion of PA into CDP-diacylglycerol. Fifth, CDP-diacylglycerol--glycerol-3-phosphate 3-phosphatidyltransferase synthesizes phosphatidylglycerophosphate (PGP). Sixth, phosphatidylglycerophosphatase and protein-tyrosine phosphatase dephosphorylates PGP to form phosphatidylglycerol (PG). Last, cardiolipin synthase catalyzes the synthesis of cardiolipin by transferring a phosphatidyl group from a second CDP-diacylglycerol to PG. It requires a divalent metal cation cofactor.

References:
PMID 3027100, PMID 3755721, PMID 3015943, PMID 1721057, PMID 16682971, PMID 16141072